Pentose phosphate pathway - Bacillus subtilis subsp. subtilis 6051-HGW
KEGG pathway bsh00030
Organism: Bacillus subtilis subsp. subtilis 6051-HGW (Prokaryotes > Bacteria > Bacilli > Bacillus)
Derived from the reference map by orthology, which does not show that the pathway is active here.
Class: Metabolism > Carbohydrate metabolism

[Pentose phosphate pathway (Pentose phosphate cycle) (module M00004, complete in this genome)]
1) beta-D-Glucose 6-phosphate => D-Glucono-1,5-lactone 6-phosphate. beta-D-Glucose 6-phosphate + NADP+ <=> D-Glucono-1,5-lactone 6-phosphate + NADPH + H+ (R02736, EC 1.1.1.363, 1.1.1.49). Catalysed by glucose-6-phosphate 1-dehydrogenase: zwf (BSU6051_23850). Alternatively: beta-D-Glucose 6-phosphate + NAD+ <=> D-Glucono-1,5-lactone 6-phosphate + NADH + H+ (R10907, EC 1.1.1.363). Catalysed by glucose-6-phosphate 1-dehydrogenase: zwf.
2) D-Glucono-1,5-lactone 6-phosphate => 6-Phospho-D-gluconate. D-Glucono-1,5-lactone 6-phosphate + H2O <=> 6-Phospho-D-gluconate (R02035, EC 3.1.1.31). Catalysed by 6-phosphogluconolactonase: ykgB (BSU6051_13010).
3) 6-Phospho-D-gluconate => D-Ribulose 5-phosphate. 6-Phospho-D-gluconate + NADP+ <=> D-Ribulose 5-phosphate + CO2 + NADPH + H+ (R01528, EC 1.1.1.44). Catalysed by 6-phosphogluconate dehydrogenase: gndA (BSU6051_23860), yqeC (BSU6051_25730), gntZ (BSU6051_40080). Alternatively: 6-Phospho-D-gluconate + NAD+ <=> D-Ribulose 5-phosphate + CO2 + NADH + H+ (R10221, EC 1.1.1.343). Catalysed by 6-phosphogluconate dehydrogenase: gndA, yqeC, gntZ.
4) D-Ribulose 5-phosphate <=> D-Xylulose 5-phosphate (R01529, EC 5.1.3.1). Catalysed by ribulose-phosphate 3-epimerase: rpe (BSU6051_15790).
5) From the product of step 3: D-Ribulose 5-phosphate <=> D-Ribose 5-phosphate. D-Ribose 5-phosphate <=> D-Ribulose 5-phosphate (R01056, EC 5.3.1.6). Catalysed by ribose 5-phosphate isomerase B: ywlF (BSU6051_36920).
6) D-Ribose 5-phosphate + D-Xylulose 5-phosphate <=> Sedoheptulose 7-phosphate + D-Glyceraldehyde 3-phosphate. Sedoheptulose 7-phosphate + D-Glyceraldehyde 3-phosphate <=> D-Ribose 5-phosphate + D-Xylulose 5-phosphate (R01641, EC 2.2.1.1). Catalysed by transketolase: tkt (BSU6051_17890).
7) Sedoheptulose 7-phosphate + D-Glyceraldehyde 3-phosphate <=> D-Erythrose 4-phosphate + D-Fructose 6-phosphate (R08575, EC 2.2.1.2). Catalysed by transaldolase: ywjH (BSU6051_37110).
8) D-Erythrose 4-phosphate + D-Xylulose 5-phosphate <=> D-Fructose 6-phosphate + D-Glyceraldehyde 3-phosphate. D-Fructose 6-phosphate + D-Glyceraldehyde 3-phosphate <=> D-Erythrose 4-phosphate + D-Xylulose 5-phosphate (R01067, EC 2.2.1.1). Catalysed by transketolase: tkt.
9) D-Fructose 6-phosphate <=> alpha-D-Glucose 6-phosphate. alpha-D-Glucose 6-phosphate <=> D-Fructose 6-phosphate (R13199, EC 5.3.1.9). Catalysed by glucose-6-phosphate isomerase: pgi (BSU6051_31350).
10) alpha-D-Glucose 6-phosphate <=> beta-D-Glucose 6-phosphate (R02739, EC 5.3.1.9). Catalysed by glucose-6-phosphate isomerase: pgi.

[Formaldehyde assimilation, ribulose monophosphate pathway (module M00345, complete in this genome)]
1) D-Ribulose 5-phosphate + Formaldehyde <=> D-arabino-Hex-3-ulose 6-phosphate (R05338, EC 4.1.2.43). Catalysed by 3-hexulose-6-phosphate synthase: hxlA (BSU6051_03460).
2) D-arabino-Hex-3-ulose 6-phosphate <=> D-Fructose 6-phosphate (R05339, EC 5.3.1.27). Catalysed by 6-phospho-3-hexuloisomerase: hxlB (BSU6051_03450).
3) D-Fructose 6-phosphate => D-Fructose 1,6-bisphosphate. ATP + D-Fructose 6-phosphate <=> ADP + D-Fructose 1,6-bisphosphate (R00756, EC 2.7.1.11). Catalysed by 6-phosphofructokinase 1: pfkA (BSU6051_29190).
4) D-Fructose 1,6-bisphosphate <=> D-Glyceraldehyde 3-phosphate. D-Fructose 1,6-bisphosphate <=> Glycerone phosphate + D-Glyceraldehyde 3-phosphate (R01068, EC 4.1.2.13). Catalysed by fructose-bisphosphate aldolase, class II: fbaA (BSU6051_37120).

[Further reactions]
* 2-Dehydro-3-deoxy-6-phospho-D-gluconate <=> D-Glyceraldehyde 3-phosphate + Pyruvate (R05605, EC 4.1.2.14). Catalysed by 2-dehydro-3-deoxyphosphogluconate aldolase / (4S)-4-hydroxy-2-oxoglutarate aldolase: kdgA (BSU6051_22100).
* D-Ribose 5-phosphate <=> 5-Phospho-alpha-D-ribose 1-diphosphate. ATP + D-Ribose 5-phosphate <=> AMP + 5-Phospho-alpha-D-ribose 1-diphosphate (R01049, EC 2.7.6.1). Catalysed by ribose-phosphate pyrophosphokinase: prs (BSU6051_00510).
* 2-Dehydro-3-deoxy-D-gluconate => 2-Dehydro-3-deoxy-6-phospho-D-gluconate. ATP + 2-Dehydro-3-deoxy-D-gluconate <=> ADP + 2-Dehydro-3-deoxy-6-phospho-D-gluconate (R01541, EC 2.7.1.45). Catalysed by 2-dehydro-3-deoxygluconokinase: kdgK (BSU6051_22110).
* D-Fructose 1,6-bisphosphate => D-Fructose 6-phosphate. D-Fructose 1,6-bisphosphate + H2O <=> D-Fructose 6-phosphate + Orthophosphate (R00762, EC 3.1.3.11). Catalysed by fructose-1,6-bisphosphatase II: ywjI (BSU6051_37090); fructose-1,6-bisphosphatase III: fbp (BSU6051_40190).
* alpha-D-Glucose 6-phosphate <=> beta-D-Fructose 6-phosphate (R02740, EC 5.3.1.9). Catalysed by glucose-6-phosphate isomerase: pgi.
* D-Gluconic acid => 6-Phospho-D-gluconate. ATP + D-Gluconic acid <=> ADP + 6-Phospho-D-gluconate (R01737, EC 2.7.1.12). Catalysed by gluconokinase: gntK (BSU6051_40060).
* D-Gluconic acid <=> 2-Keto-D-gluconic acid. D-Gluconic acid + NADP+ <=> 2-Keto-D-gluconic acid + NADPH + H+ (R01739, EC 1.1.1.215). Catalysed by glyoxylate/hydroxypyruvate/2-ketogluconate reductase: yvcT (BSU6051_34680).
* D-Ribose <=> D-Ribose 5-phosphate. ATP + D-Ribose <=> ADP + D-Ribose 5-phosphate (R01051, EC 2.7.1.15). Catalysed by ribokinase: rbsK (BSU6051_35920).
* alpha-D-Ribose 1-phosphate <=> D-Ribose 5-phosphate (R01057, EC 5.4.2.2, 5.4.2.7). Catalysed by phosphoglucomutase: pgcA (BSU6051_09310); phosphopentomutase: drm (BSU6051_23500).
* beta-D-Glucose <=> D-Glucono-1,5-lactone. beta-D-Glucose + NAD+ <=> D-Glucono-1,5-lactone + NADH + H+ (R01520, EC 1.1.1.47). Catalysed by glucose 1-dehydrogenase: ycdF (BSU6051_02830), gdh (BSU6051_03930).
* beta-D-Glucose <=> D-Glucono-1,5-lactone. beta-D-Glucose + NADP+ <=> D-Glucono-1,5-lactone + NADPH + H+ (R01521, EC 1.1.1.47). Catalysed by glucose 1-dehydrogenase: ycdF, gdh.
* 2-Deoxy-D-ribose 1-phosphate <=> 2-Deoxy-D-ribose 5-phosphate (R02749, EC 5.4.2.7). Catalysed by phosphopentomutase: drm.
* 2-Deoxy-D-ribose 5-phosphate <=> D-Glyceraldehyde 3-phosphate. 2-Deoxy-D-ribose 5-phosphate <=> D-Glyceraldehyde 3-phosphate + Acetaldehyde (R01066, EC 4.1.2.4). Catalysed by deoxyribose-phosphate aldolase: deoC (BSU6051_39420).
* Deoxyribose <=> 2-Deoxy-D-ribose 5-phosphate. 2-Deoxy-D-ribose 5-phosphate + ADP <=> Deoxyribose + ATP (R02750, EC 2.7.1.15). Catalysed by ribokinase: rbsK.

[Modules complete in this genome]
* Formaldehyde assimilation, ribulose monophosphate pathway (M00345)
* Pentose phosphate pathway (Pentose phosphate cycle) (M00004)
* PRPP biosynthesis, ribose-5P => PRPP (M00005)
* Pentose phosphate pathway, oxidative phase, glucose-6P => ribulose-5P (M00006)
* Pentose phosphate pathway, non-oxidative phase, fructose-6P => ribose-5P (M00007)
* Galacturonate degradation, bacteria, galacturonate => pyruvate + glyceraldehyde-3P (M00631)
